Porphyrin metabolism - Shewanella baltica OS678
KEGG pathway sbt00860
Organism: Shewanella baltica OS678 (Prokaryotes > Bacteria > other Gammaproteobacteria > Shewanella)
Projected from a reference pathway through KEGG orthologs, so not all of it need apply to this organism.
Class: Metabolism > Metabolism of cofactors and vitamins

Porphyrins are a group of chemical compounds with the backbone ring structure consisting of four linked pyrrole units. Metal complexes of porphyrins, as well as those of corrinoids with the one-carbon shorter ring structure, play important biological roles. They include iron-containing heme, magnesium-containing chlorophyll, nickel-containing coenzyme F430 and cobalt-containing cobamide (such as vitamin B12 coenzyme) as shown in this map.

Heme biosynthesis, plants and bacteria, glutamate => heme (module M00121, complete in this genome):
(1) L-Glutamate => L-Glutamyl-tRNA(Glu). tRNA(Glu) + L-Glutamate + ATP <=> L-Glutamyl-tRNA(Glu) + Diphosphate + AMP (R05578, EC 6.1.1.17). Catalysed by glutamyl-tRNA synthetase: Sbal678_2957.
(2) L-Glutamyl-tRNA(Glu) => (S)-4-Amino-5-oxopentanoate. L-Glutamyl-tRNA(Glu) + NADPH + H+ <=> (S)-4-Amino-5-oxopentanoate + tRNA(Glu) + NADP+ (R04109, EC 1.2.1.70). Catalysed by glutamyl-tRNA reductase: Sbal678_3766.
(3) (S)-4-Amino-5-oxopentanoate => 5-Aminolevulinate. 5-Aminolevulinate <=> (S)-4-Amino-5-oxopentanoate (R02272, EC 5.4.3.8). Catalysed by glutamate-1-semialdehyde 2,1-aminomutase: Sbal678_1267.
(4) 5-Aminolevulinate => Porphobilinogen. 2 5-Aminolevulinate <=> Porphobilinogen + 2 H2O (R00036, EC 4.2.1.24). Catalysed by porphobilinogen synthase: Sbal678_0431, Sbal678_1931.
(5) Porphobilinogen => Hydroxymethylbilane. 4 Porphobilinogen + H2O <=> Hydroxymethylbilane + 4 Ammonia (R00084, EC 2.5.1.61). Catalysed by hydroxymethylbilane synthase: Sbal678_4127.
(6) Hydroxymethylbilane => Uroporphyrinogen III. Hydroxymethylbilane <=> Uroporphyrinogen III + H2O (R03165, EC 4.2.1.75). Catalysed by uroporphyrinogen-III synthase: Sbal678_4128.
(7) Uroporphyrinogen III => Coproporphyrinogen III. Uroporphyrinogen III <=> Coproporphyrinogen III + 4 CO2 (R03197, EC 4.1.1.37). Catalysed by uroporphyrinogen decarboxylase: Sbal678_4075.
(8) Coproporphyrinogen III => Protoporphyrinogen IX. Coproporphyrinogen III + Oxygen <=> Protoporphyrinogen IX + 2 CO2 + 2 H2O (R03220, EC 1.3.3.3). Catalysed by coproporphyrinogen III oxidase: Sbal678_0037. Alternatively: Coproporphyrinogen III + 2 S-Adenosyl-L-methionine <=> Protoporphyrinogen IX + 2 CO2 + 2 L-Methionine + 2 5'-Deoxyadenosine (R06895, EC 1.3.98.3). Catalysed by oxygen-independent coproporphyrinogen III oxidase: Sbal678_4522.
(9) Protoporphyrinogen IX => Protoporphyrin. Protoporphyrinogen IX + 3 Quinone <=> Protoporphyrin + 3 Hydroquinone (R09489, EC 1.3.5.3). Catalysed by menaquinone-dependent protoporphyrinogen oxidase: Sbal678_1000, Sbal678_0024, Sbal678_0026.
(10) Protoporphyrin => Heme. Protoporphyrin + Fe2+ <=> Heme + 2 H+ (R00310, EC 4.98.1.1). Catalysed by protoporphyrin/coproporphyrin ferrochelatase: Sbal678_2663, Sbal678_3185.

Cobalamin biosynthesis, cobyrinate a,c-diamide => cobalamin (module M00122, complete in this genome):
(1) Cob(II)yrinate a,c diamide => Adenosyl cobyrinate a,c diamide. 2 ATP + 2 Cob(II)yrinate a,c diamide + [Reduced NADPH---hemoprotein reductase] <=> 2 Triphosphate + 2 Adenosyl cobyrinate a,c diamide + [Oxidized NADPH---hemoprotein reductase] (R12184, EC 2.5.1.17). Catalysed by cob(I)alamin adenosyltransferase: Sbal678_1041.
(2) Adenosyl cobyrinate a,c diamide => Adenosyl cobyrinate hexaamide. Adenosyl cobyrinate a,c diamide + 4 L-Glutamine + 4 ATP + 4 H2O <=> Adenosyl cobyrinate hexaamide + 4 L-Glutamate + 4 Orthophosphate + 4 ADP (R05225, EC 6.3.5.10). Catalysed by adenosylcobyric acid synthase: Sbal678_1040.
(3) Adenosyl cobyrinate hexaamide => Adenosyl cobinamide. ATP + Adenosyl cobyrinate hexaamide + (R)-1-Aminopropan-2-ol <=> ADP + Orthophosphate + Adenosyl cobinamide (R07302, EC 6.3.1.10). Catalysed by adenosylcobinamide-phosphate synthase: Sbal678_1282.
(4) Adenosyl cobinamide => Adenosyl cobinamide phosphate. Adenosyl cobinamide + ATP <=> Adenosyl cobinamide phosphate + ADP (R05221, EC 2.7.1.156). Catalysed by adenosylcobinamide kinase / adenosylcobinamide-phosphate guanylyltransferase: Sbal678_1039. Alternatively: Adenosyl cobinamide + GTP <=> Adenosyl cobinamide phosphate + GDP (R06558, EC 2.7.1.156). Catalysed by adenosylcobinamide kinase / adenosylcobinamide-phosphate guanylyltransferase: Sbal678_1039.
Alternative to steps 3-4: Adenosyl cobyrinate hexaamide => Adenosyl cobinamide phosphate. Adenosyl cobyrinate hexaamide + D-1-Aminopropan-2-ol O-phosphate + ATP <=> Adenosyl cobinamide phosphate + ADP + Orthophosphate (R06529, EC 6.3.1.10). Catalysed by adenosylcobinamide-phosphate synthase: Sbal678_1282.
(5) Adenosyl cobinamide phosphate => Adenosine-GDP-cobinamide. Adenosyl cobinamide phosphate + GTP <=> Adenosine-GDP-cobinamide + Diphosphate (R05222, EC 2.7.7.62). Catalysed by adenosylcobinamide kinase / adenosylcobinamide-phosphate guanylyltransferase: Sbal678_1039.
(6) New starting compound: Dimethylbenzimidazole => N1-(5-Phospho-alpha-D-ribosyl)-5,6-dimethylbenzimidazole. Nicotinate D-ribonucleotide + Dimethylbenzimidazole <=> Nicotinate + N1-(5-Phospho-alpha-D-ribosyl)-5,6-dimethylbenzimidazole + H+ (R04148, EC 2.4.2.21). Catalysed by nicotinate-nucleotide--dimethylbenzimidazole phosphoribosyltransferase: Sbal678_1037.
(7) N1-(5-Phospho-alpha-D-ribosyl)-5,6-dimethylbenzimidazole => alpha-Ribazole. N1-(5-Phospho-alpha-D-ribosyl)-5,6-dimethylbenzimidazole + H2O <=> alpha-Ribazole + Orthophosphate (R04594, EC 3.1.3.73). Catalysed by alpha-ribazole phosphatase: Sbal678_1034.
(8) Adenosine-GDP-cobinamide + alpha-Ribazole => Cobamide coenzyme. Cobamide coenzyme + GMP <=> Adenosine-GDP-cobinamide + alpha-Ribazole (R05223, EC 2.7.8.26). Catalysed by adenosylcobinamide-GDP ribazoletransferase: Sbal678_1038.

Siroheme biosynthesis, glutamyl-tRNA => siroheme (module M00846, partly present):
(1) L-Glutamyl-tRNA(Glu) => (S)-4-Amino-5-oxopentanoate. Reaction R04109 (Sbal678_3766), as in step 2 of module M00121.
(2) (S)-4-Amino-5-oxopentanoate => 5-Aminolevulinate. Reaction R02272 (Sbal678_1267), as in step 3 of module M00121.
(3) 5-Aminolevulinate => Porphobilinogen. Reaction R00036 (Sbal678_0431, Sbal678_1931), as in step 4 of module M00121.
(4) Porphobilinogen => Hydroxymethylbilane. Reaction R00084 (Sbal678_4127), as in step 5 of module M00121.
(5) Hydroxymethylbilane => Uroporphyrinogen III. Reaction R03165 (Sbal678_4128), as in step 6 of module M00121.
(6) Uroporphyrinogen III => Precorrin 2. 2 S-Adenosyl-L-methionine + Uroporphyrinogen III <=> 2 S-Adenosyl-L-homocysteine + Precorrin 2 (R03194, EC 2.1.1.107). Catalysed by uroporphyrin-III C-methyltransferase: Sbal678_0988; uroporphyrin-III C-methyltransferase: Sbal678_4129.
(7) Precorrin 2 => Sirohydrochlorin. Precorrin 2 + NAD+ <=> Sirohydrochlorin + NADH + H+ (R03947, EC 1.3.1.76). Catalysed by precorrin-2 dehydrogenase: Sbal678_2886.
(8) Sirohydrochlorin => Siroheme. Reaction R02864. No gene is listed for this step.

Further reactions:
Coproporphyrin III => Fe-coproporphyrin III. Fe-coproporphyrin III + 2 H+ <=> Coproporphyrin III + Fe2+ (R11329, EC 4.99.1.9). Catalysed by protoporphyrin/coproporphyrin ferrochelatase: Sbal678_2663, Sbal678_3185.
Cob(I)yrinate a,c diamide => Adenosyl cobyrinate a,c diamide. Cob(I)yrinate a,c diamide + ATP <=> Adenosyl cobyrinate a,c diamide + Triphosphate (R05220, EC 2.5.1.17). Catalysed by cob(I)alamin adenosyltransferase: Sbal678_1041.
Uroporphyrinogen I => Coproporphyrinogen I. Uroporphyrinogen I <=> Coproporphyrinogen I + 4 CO2 (R04972, EC 4.1.1.37). Catalysed by uroporphyrinogen decarboxylase: Sbal678_4075.
Fe2+ => Fe3+. Oxygen + 4 Fe2+ + 4 H+ <=> 4 Fe3+ + 2 H2O (R00078, EC 1.16.3.1). Catalysed by bacterioferritin: Sbal678_3575, Sbal678_3576.
Heme => Heme O. Heme + H2O + trans,trans-Farnesyl diphosphate <=> Heme O + Diphosphate (R07411, EC 2.5.1.141). Catalysed by heme o synthase: Sbal678_4351, Sbal678_4386.
Heme O => Heme A. Heme O + H2O + 2 Acceptor <=> Heme A + 2 Reduced acceptor (R07412, EC 1.17.99.9). Catalysed by heme a synthase: Sbal678_4350.
Heme => Biliverdin-IX-delta + Fe2+. Heme + 3 Reduced acceptor + 3 Oxygen <=> Biliverdin-IX-delta + CO + Fe2+ + 3 Acceptor + 3 H2O (R11816, EC 1.14.99.58). Catalysed by heme oxygenase (biliverdin-IX-beta and delta-forming): Sbal678_1083.
Heme => Biliverdin-IX-beta + Fe2+. Heme + 3 Reduced acceptor + 3 Oxygen <=> Biliverdin-IX-beta + CO + Fe2+ + 3 Acceptor + 3 H2O (R11817, EC 1.14.99.58). Catalysed by heme oxygenase (biliverdin-IX-beta and delta-forming): Sbal678_1083.
Cob(I)alamin => Cobamide coenzyme. ATP + Cob(I)alamin <=> Triphosphate + Cobamide coenzyme (R01492, EC 2.5.1.17). Catalysed by cob(I)alamin adenosyltransferase: Sbal678_1041.
Cobinamide => Adenosyl cobinamide. ATP + Cobinamide <=> Triphosphate + Adenosyl cobinamide (R07268, EC 2.5.1.17). Catalysed by cob(I)alamin adenosyltransferase: Sbal678_1041.

Modules complete in this genome:
Heme biosynthesis, plants and bacteria, glutamate => heme (M00121)
Cobalamin biosynthesis, cobyrinate a,c-diamide => cobalamin (M00122)
